One subsystem of Milne2011 - Genome-scale metabolic network of Clostridium beijerinckii (iCB925) (MathCancer/PhysiCell), a genome-scale metabolic model of an organism or community that the file does not name: 4 reactions and 9 genes.
The model file names no subsystems; reactions are grouped by the subsystem or pathway that their identifiers have in BiGG, VMH, KEGG or MetaCyc, so a group may be only a fragment of its pathway.

- atp + gtp + h2o + so4 -> aps + gdp + pi + ppi in the cytoplasm. Sulfate adenyltransferase (EC 2.7.7.4), encoded by Cbei_4186 or Cbei_4187.
- accoa + ser-L -> acser + coa in the cytoplasm. Serine O-acetyltransferase (EC 2.3.1.30), encoded by Cbei_0247 or Cbei_0578.
- acser + h2s -> ac + cys-L + h in the cytoplasm. Cysteine synthase (EC 2.5.1.47, 2.5.1.65), encoded by Cbei_4356 or Cbei_0577 or Cbei_0622 or Cbei_0630.
- cys-L + h2o -> h2s + nh4 + pyr in the cytoplasm. Cysteine Desulfhydrase (EC 4.4.1.1, 4.4.1.28, 4.4.1.8), encoded by Cbei_0240.

Genes: Cbei_0240, Cbei_4356, Cbei_0577, Cbei_0622, Cbei_0630, Cbei_4186, Cbei_4187, Cbei_0247, Cbei_0578

Subsystem: Cysteine Metabolism